Tropane, piperidine and pyridine alkaloid biosynthesis in Staphylococcus aureus (strain USA300 / TCH1516)
Subsystem of Path2Models BMID000000140472, a genome-scale metabolic model of Staphylococcus aureus (strain USA300 / TCH1516). It holds 2 reactions and 2 genes.
The model assigns no subsystems; reactions are grouped by the KEGG pathway of their KEGG reaction, so a group may be only a fragment of its pathway. Arrows are two-way because the pipeline did not curate directions.

1. L-Phenylalanine:2-oxoglutarate aminotransferase (MNXR32168_i), EC 2.6.1.1, 2.6.1.24, 2.6.1.42, 2.6.1.5, 2.6.1.57, 2.6.1.58, 2.6.1.60, 2.6.1.7, 2.6.1.9
   2-oxoglutarate + L-phenylalanine ⇌ keto-phenylpyruvate + L-glutamate  (intracellular)
   Genes: USA300HOU_0747 or USA300HOU_2678

2. L-phenylalanine:pyruvate aminotransferase (MNXR8072_i), EC 2.6.1.58
   pyruvate + L-phenylalanine ⇌ keto-phenylpyruvate + L-alanine zwitterion  (intracellular)
   Genes: USA300HOU_0747 or USA300HOU_2678